Model Exported from COBRA Toolbox (hongzhonglu/yeast_GEM_multi_omics_analysis): Cysteine and methionine metabolism
Organism: Saccharomyces cerevisiae S288C
23 reactions and 27 genes.

1. 5'-methylthioadenosine phosphorylase
   5'-S-methyl-5'-thioadenosine + phosphate → adenine + S-methyl-5-thio-alpha-D-ribose 1-phosphate  (cytoplasm)
   Genes: MEU1 [YLR017W]

2. 5-methylthioribose-1-phosphate isomerase
   S-methyl-5-thio-alpha-D-ribose 1-phosphate ⇌ S-methyl-5-thio-D-ribulose 1-phosphate  (cytoplasm)
   Genes: MRI1 [YPR118W]

3. 5-methylthio-5-deoxy-D-ribulose 1-phosphate dehydratase
   S-methyl-5-thio-D-ribulose 1-phosphate → 5-(methylsulfanyl)-2,3-dioxopentyl phosphate + H2O  (cytoplasm)
   Genes: MDE1 [YJR024C]
   Note: MetaNetX ID curated (PR #220)

4. 2,3-diketo-5-methylthio-1-phosphopentane degradation reaction
   5-(methylsulfanyl)-2,3-dioxopentyl phosphate + 3 H2O → 4-methylthio-2-oxobutanoate + formate + 6 H+ + phosphate  (cytoplasm)
   Genes: UTR4 [YEL038W] and ADI1 [YMR009W]

5. 2-keto-4-methylthiobutyrate transamination
   4-methylthio-2-oxobutanoate + L-glutamate → 2-oxoglutarate + L-methionine  (cytoplasm)
   Genes: BAT1 [YHR208W] or BAT2 [YJR148W] or ARO8 [YGL202W] or ARO9 [YHR137W]

6. 2-aminobutanoate:2-oxoglutarate aminotransferase
   2-oxobutanoate + L-glutamate ⇌ 2-oxoglutarate + 2-aminobutanoate  (cytoplasm)
   Note: added after the Biolog update (PR #149); 2-aminobutanoate_N Source

7. methionine adenosyltransferase
   ATP + H2O + L-methionine → diphosphate + phosphate + S-adenosyl-L-methionine  (cytoplasm)
   Genes: SAM2 [YDR502C] or SAM1 [YLR180W]

8. homocysteine S-methyltransferase
   L-homocysteine + S-adenosyl-L-methionine → H+ + L-methionine + S-adenosyl-L-homocysteine  (cytoplasm)
   Genes: MHT1 [YLL062C] or SAM4 [YPL273W]

9. N-Acyl-Aliphatic-L-Amino Acid Amidohydrolase
   H2O + N(alpha)-acetyl-L-methionine ⇌ acetate + L-methionine  (cytoplasm)
   Note: added after the Biolog update (PR #149); N(alpha)-acetyl-L-methionine_S Source

10. adenosylhomocysteinase
   H2O + S-adenosyl-L-homocysteine → adenosine + L-homocysteine  (cytoplasm)
   Genes: SAH1 [YER043C]

11. methionine synthase
   5-methyltetrahydrofolate + L-homocysteine → L-methionine + THF  (cytoplasm)
   Genes: MET6 [YER091C]
   Note: model.S(601,584) curated (PR #222)

12. O4-succinyl-L-homoserine:hydrogen sulfide S-(3-amino-3-carboxypropyl)transferase; O-succinyl-L-homoserine succinate-lyase (adding hydrogen sulfide)
   hydrogen sulfide + O-succinyl-L-homoserine ⇌ L-homocysteine + succinate  (cytoplasm)
   Genes: STR2 [YJR130C] or HSU1 [YLL058W] or YML082W

13. O-succinylhomoserine lyase (L-cysteine)
   L-cysteine + O-succinyl-L-homoserine ⇌ H+ + L-cystathionine + succinate  (cytoplasm)
   Genes: HSU1 [YLL058W] or YML082W or CYS3 [YAL012W]

14. cystathionine g-lyase
   H2O + L-cystathionine → 2-oxobutanoate + ammonium + L-cysteine  (cytoplasm)
   Genes: CYS3 [YAL012W]

15. Amino-Acid N-Acetyltransferase
   CoA + H+ + N-acetyl-L-cysteine ⇌ acetyl-CoA + L-cysteine  (cytoplasm)

16. homoserine O-trans-acetylase
   acetyl-CoA + L-homoserine → CoA + O-acetyl-L-homoserine  (cytoplasm)
   Genes: MET2 [YNL277W]

17. O-acetylhomoserine (thiol)-lyase
   hydrogen sulfide + O-acetyl-L-homoserine → acetate + L-homocysteine  (cytoplasm)
   Genes: MET17 [YLR303W]
   Note: model.S(601,655) curated (PR #222)

18. serine O-acetyltransferase
   acetyl-CoA + L-serine → CoA + O-acetyl-L-serine  (cytoplasm)
   Genes: ARD1 [YHR013C] and NAT1 [YDL040C] and NAT5 [YOR253W]

19. O3-acetyl-L-serine:hydrogen-sulfide 2-amino-2-carboxyethyltransferase; O3-acetyl-L-serine acetate-lyase (adding hydrogen sulfide)
   O-acetyl-L-serine + hydrogen sulfide ⇌ acetate + L-cysteine  (cytoplasm)
   Genes: MCY1 [YGR012W]
   Note: added after new annotation (PR #142)

20. O-Succinyl-L-homoserine succinate-lyase (deaminating; 2-oxobutanoate-forming)
   H2O + O-succinyl-L-homoserine → 2-oxobutanoate + ammonium + H+ + succinate  (cytoplasm)
   Genes: HSU1 [YLL058W] or YML082W
   Note: added after new annotation (PR #142) | rxnDirection curated (PR #227)

21. Iron sulfur cluster assembly protein 2, mitochondrial (Iron sulfur cluster scaffold protein 2)
   S-sulfanyl-[L-cysteine desulfurase] + [disordered-form [Fe-S] cluster scaffold protein] → S-sulfanyl-[cysteine desulfurase]-[disordered-form scaffold protein] complex  (cytoplasm)
   Genes: ISU2 [YOR226C] or ISU1 [YPL135W]
   Note: added after new annotation (PR #142)

22. 3-Sulfino-L-alanine 4-carboxy-lyase
   H2O + 3-sulfino-L-alanine → H+ + L-alanine + sulphite  (cytoplasm)

23. L-cysteate bisulfite-lyase (deaminating)
   H2O + L-cysteate → ammonium + H+ + pyruvate + sulphite  (cytoplasm)

Genes: UTR4, ADI1, BAT1, BAT2, ARO8, ARO9, MEU1, MDE1, MRI1, SAH1, CYS3, MHT1, SAM4, MET2, SAM2, SAM1, MET6, MET17, HSU1, YML082W, ARD1, NAT1, NAT5, MCY1, ISU2, ISU1, STR2